ME_matrix_GlcAer_WT (opencobra/cobratoolbox): Reactions with no subsystem (part 348 of 494)
Organism: an organism or community that the file does not name
61636 reactions.

- b2600_mRNA_1 + 10 fmet_tRNA_met + 10 H2O + 10 rib_30_ini + 10 rib_50 -> 10 IF1_inact + 10 IF2-GDP + 10 IF3_inact + 10 H+ + 10 Phosphate + rib_ini_b2600_10. tl_ini_b2600_10_rib, no gene assigned.
- b2600_mRNA_1 + fmet_tRNA_met + H2O + rib_30_ini + rib_50 -> IF1_inact + IF2-GDP + IF3_inact + H+ + Phosphate + rib_ini_b2600_1. tl_ini_b2600_1_rib, no gene assigned.
- b2600_mRNA_1 + 21 fmet_tRNA_met + 21 H2O + 21 rib_30_ini + 21 rib_50 -> 21 IF1_inact + 21 IF2-GDP + 21 IF3_inact + 21 H+ + 21 Phosphate + rib_ini_b2600_21. tl_ini_b2600_21_rib, no gene assigned.
- b2601_mRNA -> b2601_mRNA_1. b2601_mRNA_CONV, no gene assigned.
- b2601_mRNA_1 + 10 fmet_tRNA_met + 10 H2O + 10 rib_30_ini + 10 rib_50 -> 10 IF1_inact + 10 IF2-GDP + 10 IF3_inact + 10 H+ + 10 Phosphate + rib_ini_b2601_10. tl_ini_b2601_10_rib, no gene assigned.
- b2601_mRNA_1 + fmet_tRNA_met + H2O + rib_30_ini + rib_50 -> IF1_inact + IF2-GDP + IF3_inact + H+ + Phosphate + rib_ini_b2601_1. tl_ini_b2601_1_rib, no gene assigned.
- b2601_mRNA_1 + 20 fmet_tRNA_met + 20 H2O + 20 rib_30_ini + 20 rib_50 -> 20 IF1_inact + 20 IF2-GDP + 20 IF3_inact + 20 H+ + 20 Phosphate + rib_ini_b2601_20. tl_ini_b2601_20_rib, no gene assigned.
- TU00009_DNA_neu -> TU00009_DNA_act. TU00009_DNA_act_bind, no gene assigned.
- RNAP_70 + TU00009_DNA_act + 7 ATP C10H12N5O13P3 + 2 CTP C9H12N3O14P3 + 3 GTP C10H12N5O14P3 + 4 UTP C9H11N2O15P3 -> RpoD_mono_inact + 15 Diphosphate + transcr_ini_TU00009_cplx. tscr_ini_TU00009, no gene assigned.
- GreA_mono + GreB_mono + Mfd_mono + NusA_mono + NusG_mono + RpoZ_mono + transcr_ini_TU00009_cplx <-> transcr_elo_TU00009_cplx. tscr_elo_TU00009_ini, no gene assigned.
- 266 ATP C10H12N5O13P3 + 252 CTP C9H12N3O14P3 + 292 GTP C10H12N5O14P3 + transcr_elo_TU00009_cplx + 227 UTP C9H11N2O15P3 -> GreA_mono_inact + GreB_mono_inact + Mfd_mono_inact + NusA_mono_inact + NusG_mono_inact + RpoZ_mono_inact + TU00009_DNA_neu + b0754_mRNA + hRNAP_inact + 1037 Diphosphate. tscr_elo_term_TU00009, no gene assigned.
- b0754_mRNA -> b0754_mRNA_1. b0754_mRNA_CONV, no gene assigned.
- b0754_mRNA_1 + 10 fmet_tRNA_met + 10 H2O + 10 rib_30_ini + 10 rib_50 -> 10 IF1_inact + 10 IF2-GDP + 10 IF3_inact + 10 H+ + 10 Phosphate + rib_ini_b0754_10. tl_ini_b0754_10_rib, no gene assigned.
- b0754_mRNA_1 + fmet_tRNA_met + H2O + rib_30_ini + rib_50 -> IF1_inact + IF2-GDP + IF3_inact + H+ + Phosphate + rib_ini_b0754_1. tl_ini_b0754_1_rib, no gene assigned.
- b0754_mRNA_1 + 20 fmet_tRNA_met + 20 H2O + 20 rib_30_ini + 20 rib_50 -> 20 IF1_inact + 20 IF2-GDP + 20 IF3_inact + 20 H+ + 20 Phosphate + rib_ini_b0754_20. tl_ini_b0754_20_rib, no gene assigned.
- TU00010_DNA_neu -> TU00010_DNA_act. TU00010_DNA_act_bind, no gene assigned.
- RNAP_70 + TU00010_DNA_act + 7 ATP C10H12N5O13P3 + 3 CTP C9H12N3O14P3 + 4 GTP C10H12N5O14P3 + 2 UTP C9H11N2O15P3 -> RpoD_mono_inact + 15 Diphosphate + transcr_ini_TU00010_cplx. tscr_ini_TU00010, no gene assigned.
- GreA_mono + GreB_mono + Mfd_mono + NusA_mono + NusG_mono + RpoZ_mono + transcr_ini_TU00010_cplx <-> transcr_elo_TU00010_cplx. tscr_elo_TU00010_ini, no gene assigned.
- 252 ATP C10H12N5O13P3 + 283 CTP C9H12N3O14P3 + 266 GTP C10H12N5O14P3 + transcr_elo_TU00010_cplx + 230 UTP C9H11N2O15P3 -> GreA_mono_inact + GreB_mono_inact + Mfd_mono_inact + NusA_mono_inact + NusG_mono_inact + RpoZ_mono_inact + TU00010_DNA_neu + b1704_mRNA + hRNAP_inact + 1031 Diphosphate. tscr_elo_term_TU00010, no gene assigned.
- b1704_mRNA -> b1704_mRNA_1. b1704_mRNA_CONV, no gene assigned.
- TU00011_DNA_neu -> TU00011_DNA_act. TU00011_DNA_act_bind, no gene assigned.
- RNAP_70 + TU00011_DNA_act + 5 ATP C10H12N5O13P3 + 5 CTP C9H12N3O14P3 + GTP C10H12N5O14P3 + 5 UTP C9H11N2O15P3 -> RpoD_mono_inact + 15 Diphosphate + transcr_ini_TU00011_cplx. tscr_ini_TU00011, no gene assigned.
- GreA_mono + GreB_mono + Mfd_mono + NusA_mono + NusG_mono + Rho_hexa + RpoZ_mono + transcr_ini_TU00011_cplx <-> transcr_elo_TU00011_cplx. tscr_elo_TU00011_ini_rho_dep, no gene assigned.
- 467 ATP C10H12N5O13P3 + 371 CTP C9H12N3O14P3 + 429 GTP C10H12N5O14P3 + 3 H2O + transcr_elo_TU00011_cplx + 421 UTP C9H11N2O15P3 -> GreA_mono_inact + GreB_mono_inact + Mfd_mono_inact + NusA_mono_inact + NusG_mono_inact + Rho_hexa_inact + RpoZ_mono_inact + TU00011_DNA_neu + TU00011_mRNA + 3 ADP C10H12N5O10P2 + 3 H+ + hRNAP_inact + 3 Phosphate + 1685 Diphosphate. tscr_elo_term_TU00011_rho_dep, no gene assigned.
- RNase_III_dim + TU00011_mRNA <-> TU00011_mRNA_cleav_cplx. TU00011_cleavage_cplx, no gene assigned.
- TU00011_mRNA_cleav_cplx + 308 H2O -> RNase_III_dim_inact + 91 AMP C10H12N5O7P + b0388_mRNA + b0389_mRNA + b0390_mRNA + 62 CMP C9H12N3O8P + 62 GMP C10H12N5O8P + 308 H+ + 91 UMP C9H11N2O9P. TU00011_cleavage, no gene assigned.
- b0388_mRNA -> b0388_mRNA_1. b0388_mRNA_CONV, no gene assigned.
- b0388_mRNA_1 + 10 fmet_tRNA_met + 10 H2O + 10 rib_30_ini + 10 rib_50 -> 10 IF1_inact + 10 IF2-GDP + 10 IF3_inact + 10 H+ + 10 Phosphate + rib_ini_b0388_10. tl_ini_b0388_10_rib, no gene assigned.
- b0388_mRNA_1 + fmet_tRNA_met + H2O + rib_30_ini + rib_50 -> IF1_inact + IF2-GDP + IF3_inact + H+ + Phosphate + rib_ini_b0388_1. tl_ini_b0388_1_rib, no gene assigned.
- b0388_mRNA_1 + 5 fmet_tRNA_met + 5 H2O + 5 rib_30_ini + 5 rib_50 -> 5 IF1_inact + 5 IF2-GDP + 5 IF3_inact + 5 H+ + 5 Phosphate + rib_ini_b0388_5. tl_ini_b0388_5_rib, no gene assigned.
- b0389_mRNA -> b0389_mRNA_1. b0389_mRNA_CONV, no gene assigned.
- b0389_mRNA_1 + fmet_tRNA_met + H2O + rib_30_ini + rib_50 -> IF1_inact + IF2-GDP + IF3_inact + H+ + Phosphate + rib_ini_b0389_1. tl_ini_b0389_1_rib, no gene assigned.
- b0389_mRNA_1 + 3 fmet_tRNA_met + 3 H2O + 3 rib_30_ini + 3 rib_50 -> 3 IF1_inact + 3 IF2-GDP + 3 IF3_inact + 3 H+ + 3 Phosphate + rib_ini_b0389_3. tl_ini_b0389_3_rib, no gene assigned.
- b0390_mRNA -> b0390_mRNA_1. b0390_mRNA_CONV, no gene assigned.
- b0390_mRNA_1 + 13 fmet_tRNA_met + 13 H2O + 13 rib_30_ini + 13 rib_50 -> 13 IF1_inact + 13 IF2-GDP + 13 IF3_inact + 13 H+ + 13 Phosphate + rib_ini_b0390_13. tl_ini_b0390_13_rib, no gene assigned.
- b0390_mRNA_1 + fmet_tRNA_met + H2O + rib_30_ini + rib_50 -> IF1_inact + IF2-GDP + IF3_inact + H+ + Phosphate + rib_ini_b0390_1. tl_ini_b0390_1_rib, no gene assigned.
- b0390_mRNA_1 + 6 fmet_tRNA_met + 6 H2O + 6 rib_30_ini + 6 rib_50 -> 6 IF1_inact + 6 IF2-GDP + 6 IF3_inact + 6 H+ + 6 Phosphate + rib_ini_b0390_6. tl_ini_b0390_6_rib, no gene assigned.
- TU00012_DNA_neu -> TU00012_DNA_act. TU00012_DNA_act_bind, no gene assigned.
- RNAP_70 + TU00012_DNA_act + 6 ATP C10H12N5O13P3 + 2 CTP C9H12N3O14P3 + 5 GTP C10H12N5O14P3 + 3 UTP C9H11N2O15P3 -> RpoD_mono_inact + 15 Diphosphate + transcr_ini_TU00012_cplx. tscr_ini_TU00012, no gene assigned.
- GreA_mono + GreB_mono + Mfd_mono + NusA_mono + NusG_mono + Rho_hexa + RpoZ_mono + transcr_ini_TU00012_cplx <-> transcr_elo_TU00012_cplx. tscr_elo_TU00012_ini_rho_dep, no gene assigned.
- 278 ATP C10H12N5O13P3 + 333 CTP C9H12N3O14P3 + 384 GTP C10H12N5O14P3 + 3 H2O + transcr_elo_TU00012_cplx + 366 UTP C9H11N2O15P3 -> GreA_mono_inact + GreB_mono_inact + Mfd_mono_inact + NusA_mono_inact + NusG_mono_inact + Rho_hexa_inact + RpoZ_mono_inact + TU00012_DNA_neu + 3 ADP C10H12N5O10P2 + b0112_v1_mRNA + 3 H+ + hRNAP_inact + 3 Phosphate + 1358 Diphosphate. tscr_elo_term_TU00012_rho_dep, no gene assigned.
- b0112_v1_mRNA -> b0112_mRNA_1. b0112_v1_mRNA_CONV, no gene assigned.
- b0112_mRNA_1 + 13 fmet_tRNA_met + 13 H2O + 13 rib_30_ini + 13 rib_50 -> 13 IF1_inact + 13 IF2-GDP + 13 IF3_inact + 13 H+ + 13 Phosphate + rib_ini_b0112_13. tl_ini_b0112_13_rib, no gene assigned.
- b0112_mRNA_1 + fmet_tRNA_met + H2O + rib_30_ini + rib_50 -> IF1_inact + IF2-GDP + IF3_inact + H+ + Phosphate + rib_ini_b0112_1. tl_ini_b0112_1_rib, no gene assigned.
- b0112_mRNA_1 + 26 fmet_tRNA_met + 26 H2O + 26 rib_30_ini + 26 rib_50 -> 26 IF1_inact + 26 IF2-GDP + 26 IF3_inact + 26 H+ + 26 Phosphate + rib_ini_b0112_26. tl_ini_b0112_26_rib, no gene assigned.
- TU00013_DNA_neu -> TU00013_DNA_act. TU00013_DNA_act_bind, no gene assigned.
- RNAP_70 + TU00013_DNA_act + 6 ATP C10H12N5O13P3 + 4 CTP C9H12N3O14P3 + 4 GTP C10H12N5O14P3 + 2 UTP C9H11N2O15P3 -> RpoD_mono_inact + 15 Diphosphate + transcr_ini_TU00013_cplx. tscr_ini_TU00013, no gene assigned.
- GreA_mono + GreB_mono + Mfd_mono + NusA_mono + NusG_mono + Rho_hexa + RpoZ_mono + transcr_ini_TU00013_cplx <-> transcr_elo_TU00013_cplx. tscr_elo_TU00013_ini_rho_dep, no gene assigned.
- 271 ATP C10H12N5O13P3 + 344 CTP C9H12N3O14P3 + 374 GTP C10H12N5O14P3 + 3 H2O + transcr_elo_TU00013_cplx + 288 UTP C9H11N2O15P3 -> GreA_mono_inact + GreB_mono_inact + Mfd_mono_inact + NusA_mono_inact + NusG_mono_inact + Rho_hexa_inact + RpoZ_mono_inact + TU00013_DNA_neu + 3 ADP C10H12N5O10P2 + b0774_mRNA + 3 H+ + hRNAP_inact + 3 Phosphate + 1274 Diphosphate. tscr_elo_term_TU00013_rho_dep, no gene assigned.
- b0774_mRNA -> b0774_mRNA_1. b0774_mRNA_CONV, no gene assigned.
- b0774_mRNA_1 + 12 fmet_tRNA_met + 12 H2O + 12 rib_30_ini + 12 rib_50 -> 12 IF1_inact + 12 IF2-GDP + 12 IF3_inact + 12 H+ + 12 Phosphate + rib_ini_b0774_12. tl_ini_b0774_12_rib, no gene assigned.
- b0774_mRNA_1 + fmet_tRNA_met + H2O + rib_30_ini + rib_50 -> IF1_inact + IF2-GDP + IF3_inact + H+ + Phosphate + rib_ini_b0774_1. tl_ini_b0774_1_rib, no gene assigned.
- b0774_mRNA_1 + 25 fmet_tRNA_met + 25 H2O + 25 rib_30_ini + 25 rib_50 -> 25 IF1_inact + 25 IF2-GDP + 25 IF3_inact + 25 H+ + 25 Phosphate + rib_ini_b0774_25. tl_ini_b0774_25_rib, no gene assigned.
- TU00014_DNA_neu -> TU00014_DNA_act. TU00014_DNA_act_bind, no gene assigned.
- RNAP_70 + TU00014_DNA_act + 4 ATP C10H12N5O13P3 + 2 CTP C9H12N3O14P3 + 4 GTP C10H12N5O14P3 + 6 UTP C9H11N2O15P3 -> RpoD_mono_inact + 15 Diphosphate + transcr_ini_TU00014_cplx. tscr_ini_TU00014, no gene assigned.
- GreA_mono + GreB_mono + Mfd_mono + NusA_mono + NusG_mono + Rho_hexa + RpoZ_mono + transcr_ini_TU00014_cplx <-> transcr_elo_TU00014_cplx. tscr_elo_TU00014_ini_rho_dep, no gene assigned.
- 513 ATP C10H12N5O13P3 + 501 CTP C9H12N3O14P3 + 544 GTP C10H12N5O14P3 + 3 H2O + transcr_elo_TU00014_cplx + 421 UTP C9H11N2O15P3 -> GreA_mono_inact + GreB_mono_inact + Mfd_mono_inact + NusA_mono_inact + NusG_mono_inact + Rho_hexa_inact + RpoZ_mono_inact + TU00014_DNA_neu + 3 ADP C10H12N5O10P2 + b2155_v1_mRNA + 3 H+ + hRNAP_inact + 3 Phosphate + 1976 Diphosphate. tscr_elo_term_TU00014_rho_dep, no gene assigned.
- b2155_v1_mRNA -> b2155_mRNA_1. b2155_v1_mRNA_CONV, no gene assigned.
- b2155_mRNA_1 + 19 fmet_tRNA_met + 19 H2O + 19 rib_30_ini + 19 rib_50 -> 19 IF1_inact + 19 IF2-GDP + 19 IF3_inact + 19 H+ + 19 Phosphate + rib_ini_b2155_19. tl_ini_b2155_19_rib, no gene assigned.
- b2155_mRNA_1 + fmet_tRNA_met + H2O + rib_30_ini + rib_50 -> IF1_inact + IF2-GDP + IF3_inact + H+ + Phosphate + rib_ini_b2155_1. tl_ini_b2155_1_rib, no gene assigned.
- b2155_mRNA_1 + 39 fmet_tRNA_met + 39 H2O + 39 rib_30_ini + 39 rib_50 -> 39 IF1_inact + 39 IF2-GDP + 39 IF3_inact + 39 H+ + 39 Phosphate + rib_ini_b2155_39. tl_ini_b2155_39_rib, no gene assigned.
- TU00015_DNA_neu -> TU00015_DNA_act. TU00015_DNA_act_bind, no gene assigned.
- RNAP_70 + TU00015_DNA_act + 4 ATP C10H12N5O13P3 + 2 CTP C9H12N3O14P3 + 4 GTP C10H12N5O14P3 + 6 UTP C9H11N2O15P3 -> RpoD_mono_inact + 15 Diphosphate + transcr_ini_TU00015_cplx. tscr_ini_TU00015, no gene assigned.
- GreA_mono + GreB_mono + Mfd_mono + NusA_mono + NusG_mono + Rho_hexa + RpoZ_mono + transcr_ini_TU00015_cplx <-> transcr_elo_TU00015_cplx. tscr_elo_TU00015_ini_rho_dep, no gene assigned.
- 513 ATP C10H12N5O13P3 + 501 CTP C9H12N3O14P3 + 544 GTP C10H12N5O14P3 + 3 H2O + transcr_elo_TU00015_cplx + 421 UTP C9H11N2O15P3 -> GreA_mono_inact + GreB_mono_inact + Mfd_mono_inact + NusA_mono_inact + NusG_mono_inact + Rho_hexa_inact + RpoZ_mono_inact + TU00015_DNA_neu + 3 ADP C10H12N5O10P2 + b2155_mRNA + 3 H+ + hRNAP_inact + 3 Phosphate + 1976 Diphosphate. tscr_elo_term_TU00015_rho_dep, no gene assigned.
- b2155_mRNA -> b2155_mRNA_1. b2155_mRNA_CONV, no gene assigned.
- TU00016_DNA_neu -> TU00016_DNA_act. TU00016_DNA_act_bind, no gene assigned.
- RNAP_70 + TU00016_DNA_act + 3 ATP C10H12N5O13P3 + 3 CTP C9H12N3O14P3 + 2 GTP C10H12N5O14P3 + 8 UTP C9H11N2O15P3 -> RpoD_mono_inact + 15 Diphosphate + transcr_ini_TU00016_cplx. tscr_ini_TU00016, no gene assigned.
- GreA_mono + GreB_mono + Mfd_mono + NusA_mono + NusG_mono + Rho_hexa + RpoZ_mono + transcr_ini_TU00016_cplx <-> transcr_elo_TU00016_cplx. tscr_elo_TU00016_ini_rho_dep, no gene assigned.
- 594 ATP C10H12N5O13P3 + 645 CTP C9H12N3O14P3 + 673 GTP C10H12N5O14P3 + 3 H2O + transcr_elo_TU00016_cplx + 622 UTP C9H11N2O15P3 -> GreA_mono_inact + GreB_mono_inact + Mfd_mono_inact + NusA_mono_inact + NusG_mono_inact + Rho_hexa_inact + RpoZ_mono_inact + TU00016_DNA_neu + 3 ADP C10H12N5O10P2 + b3806_mRNA + 3 H+ + hRNAP_inact + 3 Phosphate + 2531 Diphosphate. tscr_elo_term_TU00016_rho_dep, no gene assigned.
- b3806_mRNA -> b3806_mRNA_1. b3806_mRNA_CONV, no gene assigned.
- b3806_mRNA_1 + fmet_tRNA_met + H2O + rib_30_ini + rib_50 -> IF1_inact + IF2-GDP + IF3_inact + H+ + Phosphate + rib_ini_b3806_1. tl_ini_b3806_1_rib, no gene assigned.
- b3806_mRNA_1 + 24 fmet_tRNA_met + 24 H2O + 24 rib_30_ini + 24 rib_50 -> 24 IF1_inact + 24 IF2-GDP + 24 IF3_inact + 24 H+ + 24 Phosphate + rib_ini_b3806_24. tl_ini_b3806_24_rib, no gene assigned.
- b3806_mRNA_1 + 49 fmet_tRNA_met + 49 H2O + 49 rib_30_ini + 49 rib_50 -> 49 IF1_inact + 49 IF2-GDP + 49 IF3_inact + 49 H+ + 49 Phosphate + rib_ini_b3806_49. tl_ini_b3806_49_rib, no gene assigned.
- TU00017_DNA_neu -> TU00017_DNA_act. TU00017_DNA_act_bind, no gene assigned.
- RNAP_70 + TU00017_DNA_act + 6 ATP C10H12N5O13P3 + 2 CTP C9H12N3O14P3 + 4 GTP C10H12N5O14P3 + 4 UTP C9H11N2O15P3 -> RpoD_mono_inact + 15 Diphosphate + transcr_ini_TU00017_cplx. tscr_ini_TU00017, no gene assigned.
- GreA_mono + GreB_mono + Mfd_mono + NusA_mono + NusG_mono + RpoZ_mono + transcr_ini_TU00017_cplx <-> transcr_elo_TU00017_cplx. tscr_elo_TU00017_ini, no gene assigned.
- 1012 ATP C10H12N5O13P3 + 1126 CTP C9H12N3O14P3 + 1186 GTP C10H12N5O14P3 + transcr_elo_TU00017_cplx + 940 UTP C9H11N2O15P3 -> GreA_mono_inact + GreB_mono_inact + Mfd_mono_inact + NusA_mono_inact + NusG_mono_inact + RpoZ_mono_inact + TU00017_DNA_neu + TU00017_mRNA + hRNAP_inact + 4264 Diphosphate. tscr_elo_term_TU00017, no gene assigned.
- RNase_III_dim + TU00017_mRNA <-> TU00017_mRNA_cleav_cplx. TU00017_cleavage_cplx, no gene assigned.
- TU00017_mRNA_cleav_cplx + 236 H2O -> RNase_III_dim_inact + 60 AMP C10H12N5O7P + b4381_v1_mRNA + b4382_v1_mRNA + b4383_v1_mRNA + b4384_v1_mRNA + 55 CMP C9H12N3O8P + 59 GMP C10H12N5O8P + 236 H+ + 59 UMP C9H11N2O9P. TU00017_cleavage, no gene assigned.
- b4381_v1_mRNA -> b4381_mRNA_1. b4381_v1_mRNA_CONV, no gene assigned.
- b4381_mRNA_1 + 15 fmet_tRNA_met + 15 H2O + 15 rib_30_ini + 15 rib_50 -> 15 IF1_inact + 15 IF2-GDP + 15 IF3_inact + 15 H+ + 15 Phosphate + rib_ini_b4381_15. tl_ini_b4381_15_rib, no gene assigned.
- b4381_mRNA_1 + fmet_tRNA_met + H2O + rib_30_ini + rib_50 -> IF1_inact + IF2-GDP + IF3_inact + H+ + Phosphate + rib_ini_b4381_1. tl_ini_b4381_1_rib, no gene assigned.
- b4381_mRNA_1 + 7 fmet_tRNA_met + 7 H2O + 7 rib_30_ini + 7 rib_50 -> 7 IF1_inact + 7 IF2-GDP + 7 IF3_inact + 7 H+ + 7 Phosphate + rib_ini_b4381_7. tl_ini_b4381_7_rib, no gene assigned.
- b4382_v1_mRNA -> b4382_mRNA_1. b4382_v1_mRNA_CONV, no gene assigned.
- b4382_mRNA_1 + 12 fmet_tRNA_met + 12 H2O + 12 rib_30_ini + 12 rib_50 -> 12 IF1_inact + 12 IF2-GDP + 12 IF3_inact + 12 H+ + 12 Phosphate + rib_ini_b4382_12. tl_ini_b4382_12_rib, no gene assigned.
- b4382_mRNA_1 + fmet_tRNA_met + H2O + rib_30_ini + rib_50 -> IF1_inact + IF2-GDP + IF3_inact + H+ + Phosphate + rib_ini_b4382_1. tl_ini_b4382_1_rib, no gene assigned.
- b4382_mRNA_1 + 25 fmet_tRNA_met + 25 H2O + 25 rib_30_ini + 25 rib_50 -> 25 IF1_inact + 25 IF2-GDP + 25 IF3_inact + 25 H+ + 25 Phosphate + rib_ini_b4382_25. tl_ini_b4382_25_rib, no gene assigned.
- b4383_v1_mRNA -> b4383_mRNA_1. b4383_v1_mRNA_CONV, no gene assigned.
- b4384_v1_mRNA -> b4384_mRNA_1. b4384_v1_mRNA_CONV, no gene assigned.
- TU00018_DNA_neu -> TU00018_DNA_act. TU00018_DNA_act_bind, no gene assigned.
- RNAP_70 + TU00018_DNA_act + 6 ATP C10H12N5O13P3 + 2 CTP C9H12N3O14P3 + 4 GTP C10H12N5O14P3 + 4 UTP C9H11N2O15P3 -> RpoD_mono_inact + 15 Diphosphate + transcr_ini_TU00018_cplx. tscr_ini_TU00018, no gene assigned.
- GreA_mono + GreB_mono + Mfd_mono + NusA_mono + NusG_mono + RpoZ_mono + transcr_ini_TU00018_cplx <-> transcr_elo_TU00018_cplx. tscr_elo_TU00018_ini, no gene assigned.
- 1012 ATP C10H12N5O13P3 + 1126 CTP C9H12N3O14P3 + 1186 GTP C10H12N5O14P3 + transcr_elo_TU00018_cplx + 940 UTP C9H11N2O15P3 -> GreA_mono_inact + GreB_mono_inact + Mfd_mono_inact + NusA_mono_inact + NusG_mono_inact + RpoZ_mono_inact + TU00018_DNA_neu + TU00018_mRNA + hRNAP_inact + 4264 Diphosphate. tscr_elo_term_TU00018, no gene assigned.
- RNase_III_dim + TU00018_mRNA <-> TU00018_mRNA_cleav_cplx. TU00018_cleavage_cplx, no gene assigned.
- TU00018_mRNA_cleav_cplx + 236 H2O -> RNase_III_dim_inact + 60 AMP C10H12N5O7P + b4381_mRNA + b4382_mRNA + b4383_mRNA + b4384_mRNA + 55 CMP C9H12N3O8P + 59 GMP C10H12N5O8P + 236 H+ + 59 UMP C9H11N2O9P. TU00018_cleavage, no gene assigned.
- b4381_mRNA -> b4381_mRNA_1. b4381_mRNA_CONV, no gene assigned.
- b4382_mRNA -> b4382_mRNA_1. b4382_mRNA_CONV, no gene assigned.
- b4383_mRNA -> b4383_mRNA_1. b4383_mRNA_CONV, no gene assigned.
- b4384_mRNA -> b4384_mRNA_1. b4384_mRNA_CONV, no gene assigned.
- TU00019_DNA_neu -> TU00019_DNA_act. TU00019_DNA_act_bind, no gene assigned.
- RNAP_70 + TU00019_DNA_act + 9 ATP C10H12N5O13P3 + 3 CTP C9H12N3O14P3 + 2 GTP C10H12N5O14P3 + 2 UTP C9H11N2O15P3 -> RpoD_mono_inact + 15 Diphosphate + transcr_ini_TU00019_cplx. tscr_ini_TU00019, no gene assigned.
- GreA_mono + GreB_mono + Mfd_mono + NusA_mono + NusG_mono + Rho_hexa + RpoZ_mono + transcr_ini_TU00019_cplx <-> transcr_elo_TU00019_cplx. tscr_elo_TU00019_ini_rho_dep, no gene assigned.
- 913 ATP C10H12N5O13P3 + 963 CTP C9H12N3O14P3 + 1120 GTP C10H12N5O14P3 + 3 H2O + transcr_elo_TU00019_cplx + 929 UTP C9H11N2O15P3 -> GreA_mono_inact + GreB_mono_inact + Mfd_mono_inact + NusA_mono_inact + NusG_mono_inact + Rho_hexa_inact + RpoZ_mono_inact + TU00019_DNA_neu + TU00019_mRNA + 3 ADP C10H12N5O10P2 + 3 H+ + hRNAP_inact + 3 Phosphate + 3922 Diphosphate. tscr_elo_term_TU00019_rho_dep, no gene assigned.
- RNase_III_dim + TU00019_mRNA <-> TU00019_mRNA_cleav_cplx. TU00019_cleavage_cplx, no gene assigned.
- TU00019_mRNA_cleav_cplx + 13 H2O -> RNase_III_dim_inact + 3 AMP C10H12N5O7P + b0894_mRNA + b0895_mRNA + b0896_mRNA + 2 CMP C9H12N3O8P + 5 GMP C10H12N5O8P + 13 H+ + UMP C9H11N2O9P. TU00019_cleavage, no gene assigned.
- b0894_mRNA -> b0894_mRNA_1. b0894_mRNA_CONV, no gene assigned.
- b0895_mRNA -> b0895_mRNA_1. b0895_mRNA_CONV, no gene assigned.
- b0896_mRNA -> b0896_mRNA_1. b0896_mRNA_CONV, no gene assigned.
- TU00020_DNA_neu -> TU00020_DNA_act. TU00020_DNA_act_bind, no gene assigned.
- RNAP_70 + TU00020_DNA_act + 5 ATP C10H12N5O13P3 + 4 CTP C9H12N3O14P3 + 4 GTP C10H12N5O14P3 + 3 UTP C9H11N2O15P3 -> RpoD_mono_inact + 15 Diphosphate + transcr_ini_TU00020_cplx. tscr_ini_TU00020, no gene assigned.
- GreA_mono + GreB_mono + Mfd_mono + NusA_mono + NusG_mono + Rho_hexa + RpoZ_mono + transcr_ini_TU00020_cplx <-> transcr_elo_TU00020_cplx. tscr_elo_TU00020_ini_rho_dep, no gene assigned.
- 1172 ATP C10H12N5O13P3 + 1512 CTP C9H12N3O14P3 + 1778 GTP C10H12N5O14P3 + 3 H2O + transcr_elo_TU00020_cplx + 1486 UTP C9H11N2O15P3 -> GreA_mono_inact + GreB_mono_inact + Mfd_mono_inact + NusA_mono_inact + NusG_mono_inact + Rho_hexa_inact + RpoZ_mono_inact + TU00020_DNA_neu + TU00020_mRNA + 3 ADP C10H12N5O10P2 + 3 H+ + hRNAP_inact + 3 Phosphate + 5945 Diphosphate. tscr_elo_term_TU00020_rho_dep, no gene assigned.
- RNase_III_dim + TU00020_mRNA <-> TU00020_mRNA_cleav_cplx. TU00020_cleavage_cplx, no gene assigned.
- TU00020_mRNA_cleav_cplx + 53 H2O -> RNase_III_dim_inact + 6 AMP C10H12N5O7P + b0150_mRNA + b0151_mRNA + b0152_mRNA + b0153_mRNA + 12 CMP C9H12N3O8P + 12 GMP C10H12N5O8P + 53 H+ + 20 UMP C9H11N2O9P. TU00020_cleavage, no gene assigned.
- b0150_mRNA -> b0150_mRNA_1. b0150_mRNA_CONV, no gene assigned.
- b0150_mRNA_1 + fmet_tRNA_met + H2O + rib_30_ini + rib_50 -> IF1_inact + IF2-GDP + IF3_inact + H+ + Phosphate + rib_ini_b0150_1. tl_ini_b0150_1_rib, no gene assigned.
- b0150_mRNA_1 + 21 fmet_tRNA_met + 21 H2O + 21 rib_30_ini + 21 rib_50 -> 21 IF1_inact + 21 IF2-GDP + 21 IF3_inact + 21 H+ + 21 Phosphate + rib_ini_b0150_21. tl_ini_b0150_21_rib, no gene assigned.
- b0150_mRNA_1 + 43 fmet_tRNA_met + 43 H2O + 43 rib_30_ini + 43 rib_50 -> 43 IF1_inact + 43 IF2-GDP + 43 IF3_inact + 43 H+ + 43 Phosphate + rib_ini_b0150_43. tl_ini_b0150_43_rib, no gene assigned.
- b0151_mRNA -> b0151_mRNA_1. b0151_mRNA_CONV, no gene assigned.
- b0151_mRNA_1 + 15 fmet_tRNA_met + 15 H2O + 15 rib_30_ini + 15 rib_50 -> 15 IF1_inact + 15 IF2-GDP + 15 IF3_inact + 15 H+ + 15 Phosphate + rib_ini_b0151_15. tl_ini_b0151_15_rib, no gene assigned.
- b0151_mRNA_1 + fmet_tRNA_met + H2O + rib_30_ini + rib_50 -> IF1_inact + IF2-GDP + IF3_inact + H+ + Phosphate + rib_ini_b0151_1. tl_ini_b0151_1_rib, no gene assigned.
- b0151_mRNA_1 + 7 fmet_tRNA_met + 7 H2O + 7 rib_30_ini + 7 rib_50 -> 7 IF1_inact + 7 IF2-GDP + 7 IF3_inact + 7 H+ + 7 Phosphate + rib_ini_b0151_7. tl_ini_b0151_7_rib, no gene assigned.
- b0152_mRNA -> b0152_mRNA_1. b0152_mRNA_CONV, no gene assigned.
- b0152_mRNA_1 + 17 fmet_tRNA_met + 17 H2O + 17 rib_30_ini + 17 rib_50 -> 17 IF1_inact + 17 IF2-GDP + 17 IF3_inact + 17 H+ + 17 Phosphate + rib_ini_b0152_17. tl_ini_b0152_17_rib, no gene assigned.
- b0152_mRNA_1 + fmet_tRNA_met + H2O + rib_30_ini + rib_50 -> IF1_inact + IF2-GDP + IF3_inact + H+ + Phosphate + rib_ini_b0152_1. tl_ini_b0152_1_rib, no gene assigned.
- b0152_mRNA_1 + 8 fmet_tRNA_met + 8 H2O + 8 rib_30_ini + 8 rib_50 -> 8 IF1_inact + 8 IF2-GDP + 8 IF3_inact + 8 H+ + 8 Phosphate + rib_ini_b0152_8. tl_ini_b0152_8_rib, no gene assigned.
- b0153_mRNA -> b0153_mRNA_1. b0153_mRNA_CONV, no gene assigned.
- b0153_mRNA_1 + 19 fmet_tRNA_met + 19 H2O + 19 rib_30_ini + 19 rib_50 -> 19 IF1_inact + 19 IF2-GDP + 19 IF3_inact + 19 H+ + 19 Phosphate + rib_ini_b0153_19. tl_ini_b0153_19_rib, no gene assigned.
- b0153_mRNA_1 + fmet_tRNA_met + H2O + rib_30_ini + rib_50 -> IF1_inact + IF2-GDP + IF3_inact + H+ + Phosphate + rib_ini_b0153_1. tl_ini_b0153_1_rib, no gene assigned.
- b0153_mRNA_1 + 38 fmet_tRNA_met + 38 H2O + 38 rib_30_ini + 38 rib_50 -> 38 IF1_inact + 38 IF2-GDP + 38 IF3_inact + 38 H+ + 38 Phosphate + rib_ini_b0153_38. tl_ini_b0153_38_rib, no gene assigned.
- TU00021_DNA_neu -> TU00021_DNA_act. TU00021_DNA_act_bind, no gene assigned.
- RNAP_70 + TU00021_DNA_act + 5 ATP C10H12N5O13P3 + 4 CTP C9H12N3O14P3 + 4 GTP C10H12N5O14P3 + 3 UTP C9H11N2O15P3 -> RpoD_mono_inact + 15 Diphosphate + transcr_ini_TU00021_cplx. tscr_ini_TU00021, no gene assigned.
- GreA_mono + GreB_mono + Mfd_mono + NusA_mono + NusG_mono + Rho_hexa + RpoZ_mono + transcr_ini_TU00021_cplx <-> transcr_elo_TU00021_cplx. tscr_elo_TU00021_ini_rho_dep, no gene assigned.
- 338 ATP C10H12N5O13P3 + 309 CTP C9H12N3O14P3 + 337 GTP C10H12N5O14P3 + 3 H2O + transcr_elo_TU00021_cplx + 291 UTP C9H11N2O15P3 -> GreA_mono_inact + GreB_mono_inact + Mfd_mono_inact + NusA_mono_inact + NusG_mono_inact + Rho_hexa_inact + RpoZ_mono_inact + TU00021_DNA_neu + TU00021_mRNA + 3 ADP C10H12N5O10P2 + 3 H+ + hRNAP_inact + 3 Phosphate + 1272 Diphosphate. tscr_elo_term_TU00021_rho_dep, no gene assigned.
- RNase_III_dim + TU00021_mRNA <-> TU00021_mRNA_cleav_cplx. TU00021_cleavage_cplx, no gene assigned.
- TU00021_mRNA_cleav_cplx + 26 H2O -> RNase_III_dim_inact + 13 AMP C10H12N5O7P + b3260_mRNA + b3261_mRNA + 4 CMP C9H12N3O8P + 5 GMP C10H12N5O8P + 26 H+ + 3 UMP C9H11N2O9P. TU00021_cleavage, no gene assigned.
- b3260_mRNA -> b3260_mRNA_1. b3260_mRNA_CONV, no gene assigned.
- b3260_mRNA_1 + 18 fmet_tRNA_met + 18 H2O + 18 rib_30_ini + 18 rib_50 -> 18 IF1_inact + 18 IF2-GDP + 18 IF3_inact + 18 H+ + 18 Phosphate + rib_ini_b3260_18. tl_ini_b3260_18_rib, no gene assigned.
- b3260_mRNA_1 + fmet_tRNA_met + H2O + rib_30_ini + rib_50 -> IF1_inact + IF2-GDP + IF3_inact + H+ + Phosphate + rib_ini_b3260_1. tl_ini_b3260_1_rib, no gene assigned.
- b3260_mRNA_1 + 9 fmet_tRNA_met + 9 H2O + 9 rib_30_ini + 9 rib_50 -> 9 IF1_inact + 9 IF2-GDP + 9 IF3_inact + 9 H+ + 9 Phosphate + rib_ini_b3260_9. tl_ini_b3260_9_rib, no gene assigned.
- b3261_mRNA -> b3261_mRNA_1. b3261_mRNA_CONV, no gene assigned.
- b3261_mRNA_1 + fmet_tRNA_met + H2O + rib_30_ini + rib_50 -> IF1_inact + IF2-GDP + IF3_inact + H+ + Phosphate + rib_ini_b3261_1. tl_ini_b3261_1_rib, no gene assigned.
- b3261_mRNA_1 + 2 fmet_tRNA_met + 2 H2O + 2 rib_30_ini + 2 rib_50 -> 2 IF1_inact + 2 IF2-GDP + 2 IF3_inact + 2 H+ + 2 Phosphate + rib_ini_b3261_2. tl_ini_b3261_2_rib, no gene assigned.
- b3261_mRNA_1 + 5 fmet_tRNA_met + 5 H2O + 5 rib_30_ini + 5 rib_50 -> 5 IF1_inact + 5 IF2-GDP + 5 IF3_inact + 5 H+ + 5 Phosphate + rib_ini_b3261_5. tl_ini_b3261_5_rib, no gene assigned.
- TU00023_DNA_neu -> TU00023_DNA_act. TU00023_DNA_act_bind, no gene assigned.
- RNAP_70 + TU00023_DNA_act + 5 ATP C10H12N5O13P3 + 4 CTP C9H12N3O14P3 + 3 GTP C10H12N5O14P3 + 4 UTP C9H11N2O15P3 -> RpoD_mono_inact + 15 Diphosphate + transcr_ini_TU00023_cplx. tscr_ini_TU00023, no gene assigned.
- GreA_mono + GreB_mono + Mfd_mono + NusA_mono + NusG_mono + RpoZ_mono + transcr_ini_TU00023_cplx <-> transcr_elo_TU00023_cplx. tscr_elo_TU00023_ini, no gene assigned.
- 763 ATP C10H12N5O13P3 + 873 CTP C9H12N3O14P3 + 934 GTP C10H12N5O14P3 + transcr_elo_TU00023_cplx + 726 UTP C9H11N2O15P3 -> GreA_mono_inact + GreB_mono_inact + Mfd_mono_inact + NusA_mono_inact + NusG_mono_inact + RpoZ_mono_inact + TU00023_DNA_neu + TU00023_mRNA + hRNAP_inact + 3296 Diphosphate. tscr_elo_term_TU00023, no gene assigned.
- RNase_III_dim + TU00023_mRNA <-> TU00023_mRNA_cleav_cplx. TU00023_cleavage_cplx, no gene assigned.
- TU00023_mRNA_cleav_cplx + 23 H2O -> RNase_III_dim_inact + 5 AMP C10H12N5O7P + b4151_mRNA + b4152_mRNA + b4153_mRNA + b4154_mRNA + 4 CMP C9H12N3O8P + 9 GMP C10H12N5O8P + 23 H+ + 2 UMP C9H11N2O9P. TU00023_cleavage, no gene assigned.
- b4151_mRNA -> b4151_mRNA_1. b4151_mRNA_CONV, no gene assigned.
- b4151_mRNA_1 + fmet_tRNA_met + H2O + rib_30_ini + rib_50 -> IF1_inact + IF2-GDP + IF3_inact + H+ + Phosphate + rib_ini_b4151_1. tl_ini_b4151_1_rib, no gene assigned.
- b4151_mRNA_1 + 3 fmet_tRNA_met + 3 H2O + 3 rib_30_ini + 3 rib_50 -> 3 IF1_inact + 3 IF2-GDP + 3 IF3_inact + 3 H+ + 3 Phosphate + rib_ini_b4151_3. tl_ini_b4151_3_rib, no gene assigned.
- b4151_mRNA_1 + 7 fmet_tRNA_met + 7 H2O + 7 rib_30_ini + 7 rib_50 -> 7 IF1_inact + 7 IF2-GDP + 7 IF3_inact + 7 H+ + 7 Phosphate + rib_ini_b4151_7. tl_ini_b4151_7_rib, no gene assigned.
- b4152_mRNA -> b4152_mRNA_1. b4152_mRNA_CONV, no gene assigned.
- b4152_mRNA_1 + fmet_tRNA_met + H2O + rib_30_ini + rib_50 -> IF1_inact + IF2-GDP + IF3_inact + H+ + Phosphate + rib_ini_b4152_1. tl_ini_b4152_1_rib, no gene assigned.
- b4152_mRNA_1 + 3 fmet_tRNA_met + 3 H2O + 3 rib_30_ini + 3 rib_50 -> 3 IF1_inact + 3 IF2-GDP + 3 IF3_inact + 3 H+ + 3 Phosphate + rib_ini_b4152_3. tl_ini_b4152_3_rib, no gene assigned.
- b4152_mRNA_1 + 7 fmet_tRNA_met + 7 H2O + 7 rib_30_ini + 7 rib_50 -> 7 IF1_inact + 7 IF2-GDP + 7 IF3_inact + 7 H+ + 7 Phosphate + rib_ini_b4152_7. tl_ini_b4152_7_rib, no gene assigned.
- b4153_mRNA -> b4153_mRNA_1. b4153_mRNA_CONV, no gene assigned.
- b4153_mRNA_1 + 14 fmet_tRNA_met + 14 H2O + 14 rib_30_ini + 14 rib_50 -> 14 IF1_inact + 14 IF2-GDP + 14 IF3_inact + 14 H+ + 14 Phosphate + rib_ini_b4153_14. tl_ini_b4153_14_rib, no gene assigned.
- b4153_mRNA_1 + fmet_tRNA_met + H2O + rib_30_ini + rib_50 -> IF1_inact + IF2-GDP + IF3_inact + H+ + Phosphate + rib_ini_b4153_1. tl_ini_b4153_1_rib, no gene assigned.
- b4153_mRNA_1 + 7 fmet_tRNA_met + 7 H2O + 7 rib_30_ini + 7 rib_50 -> 7 IF1_inact + 7 IF2-GDP + 7 IF3_inact + 7 H+ + 7 Phosphate + rib_ini_b4153_7. tl_ini_b4153_7_rib, no gene assigned.
- b4154_mRNA -> b4154_mRNA_1. b4154_mRNA_CONV, no gene assigned.
- b4154_mRNA_1 + 17 fmet_tRNA_met + 17 H2O + 17 rib_30_ini + 17 rib_50 -> 17 IF1_inact + 17 IF2-GDP + 17 IF3_inact + 17 H+ + 17 Phosphate + rib_ini_b4154_17. tl_ini_b4154_17_rib, no gene assigned.
- b4154_mRNA_1 + fmet_tRNA_met + H2O + rib_30_ini + rib_50 -> IF1_inact + IF2-GDP + IF3_inact + H+ + Phosphate + rib_ini_b4154_1. tl_ini_b4154_1_rib, no gene assigned.
- b4154_mRNA_1 + 35 fmet_tRNA_met + 35 H2O + 35 rib_30_ini + 35 rib_50 -> 35 IF1_inact + 35 IF2-GDP + 35 IF3_inact + 35 H+ + 35 Phosphate + rib_ini_b4154_35. tl_ini_b4154_35_rib, no gene assigned.
- TU00026_DNA_neu -> TU00026_DNA_act. TU00026_DNA_act_bind, no gene assigned.
- RNAP_70 + TU00026_DNA_act + 4 ATP C10H12N5O13P3 + CTP C9H12N3O14P3 + 5 GTP C10H12N5O14P3 + 6 UTP C9H11N2O15P3 -> RpoD_mono_inact + 15 Diphosphate + transcr_ini_TU00026_cplx. tscr_ini_TU00026, no gene assigned.
- GreA_mono + GreB_mono + Mfd_mono + NusA_mono + NusG_mono + Rho_hexa + RpoZ_mono + transcr_ini_TU00026_cplx <-> transcr_elo_TU00026_cplx. tscr_elo_TU00026_ini_rho_dep, no gene assigned.
- 1019 ATP C10H12N5O13P3 + 1174 CTP C9H12N3O14P3 + 1147 GTP C10H12N5O14P3 + 3 H2O + transcr_elo_TU00026_cplx + 906 UTP C9H11N2O15P3 -> GreA_mono_inact + GreB_mono_inact + Mfd_mono_inact + NusA_mono_inact + NusG_mono_inact + Rho_hexa_inact + RpoZ_mono_inact + TU00026_DNA_neu + TU00026_mRNA + 3 ADP C10H12N5O10P2 + 3 H+ + hRNAP_inact + 3 Phosphate + 4243 Diphosphate. tscr_elo_term_TU00026_rho_dep, no gene assigned.
- RNase_III_dim + TU00026_mRNA <-> TU00026_mRNA_cleav_cplx. TU00026_cleavage_cplx, no gene assigned.
- TU00026_mRNA_cleav_cplx + 15 H2O -> RNase_III_dim_inact + 5 AMP C10H12N5O7P + b0756_mRNA + b0757_mRNA + b0758_mRNA + b0759_mRNA + 3 CMP C9H12N3O8P + 4 GMP C10H12N5O8P + 15 H+. TU00026_cleavage, no gene assigned.
- b0756_mRNA -> b0756_mRNA_1. b0756_mRNA_CONV, no gene assigned.
- b0757_mRNA -> b0757_mRNA_1. b0757_mRNA_CONV, no gene assigned.
- b0758_mRNA -> b0758_mRNA_1. b0758_mRNA_CONV, no gene assigned.
- b0759_mRNA -> b0759_mRNA_1. b0759_mRNA_CONV, no gene assigned.
- TU00027_DNA_neu -> TU00027_DNA_act. TU00027_DNA_act_bind, no gene assigned.
- RNAP_70 + TU00027_DNA_act + 4 ATP C10H12N5O13P3 + 5 CTP C9H12N3O14P3 + 4 GTP C10H12N5O14P3 + 3 UTP C9H11N2O15P3 -> RpoD_mono_inact + 15 Diphosphate + transcr_ini_TU00027_cplx. tscr_ini_TU00027, no gene assigned.
- GreA_mono + GreB_mono + Mfd_mono + NusA_mono + NusG_mono + Rho_hexa + RpoZ_mono + transcr_ini_TU00027_cplx <-> transcr_elo_TU00027_cplx. tscr_elo_TU00027_ini_rho_dep, no gene assigned.
- 946 ATP C10H12N5O13P3 + 1107 CTP C9H12N3O14P3 + 1163 GTP C10H12N5O14P3 + 3 H2O + transcr_elo_TU00027_cplx + 937 UTP C9H11N2O15P3 -> GreA_mono_inact + GreB_mono_inact + Mfd_mono_inact + NusA_mono_inact + NusG_mono_inact + Rho_hexa_inact + RpoZ_mono_inact + TU00027_DNA_neu + TU00027_mRNA + 3 ADP C10H12N5O10P2 + 3 H+ + hRNAP_inact + 3 Phosphate + 4150 Diphosphate. tscr_elo_term_TU00027_rho_dep, no gene assigned.
- RNase_III_dim + TU00027_mRNA <-> TU00027_mRNA_cleav_cplx. TU00027_cleavage_cplx, no gene assigned.
- TU00027_mRNA_cleav_cplx + 298 H2O -> RNase_III_dim_inact + 58 AMP C10H12N5O7P + b3868_v2_mRNA + b3869_v2_mRNA + b3870_v1_mRNA + 71 CMP C9H12N3O8P + 79 GMP C10H12N5O8P + 298 H+ + 88 UMP C9H11N2O9P. TU00027_cleavage, no gene assigned.
- b3868_v2_mRNA -> b3868_mRNA_1. b3868_v2_mRNA_CONV, no gene assigned.
- b3869_v2_mRNA -> b3869_mRNA_1. b3869_v2_mRNA_CONV, no gene assigned.
- b3870_v1_mRNA -> b3870_mRNA_1. b3870_v1_mRNA_CONV, no gene assigned.
- TU00029_DNA_neu -> TU00029_DNA_act. TU00029_DNA_act_bind, no gene assigned.
- RNAP_70 + TU00029_DNA_act + 4 ATP C10H12N5O13P3 + 5 CTP C9H12N3O14P3 + 4 GTP C10H12N5O14P3 + 3 UTP C9H11N2O15P3 -> RpoD_mono_inact + 15 Diphosphate + transcr_ini_TU00029_cplx. tscr_ini_TU00029, no gene assigned.
- GreA_mono + GreB_mono + Mfd_mono + NusA_mono + NusG_mono + Rho_hexa + RpoZ_mono + transcr_ini_TU00029_cplx <-> transcr_elo_TU00029_cplx. tscr_elo_TU00029_ini_rho_dep, no gene assigned.
- 946 ATP C10H12N5O13P3 + 1107 CTP C9H12N3O14P3 + 1163 GTP C10H12N5O14P3 + 3 H2O + transcr_elo_TU00029_cplx + 937 UTP C9H11N2O15P3 -> GreA_mono_inact + GreB_mono_inact + Mfd_mono_inact + NusA_mono_inact + NusG_mono_inact + Rho_hexa_inact + RpoZ_mono_inact + TU00029_DNA_neu + TU00029_mRNA + 3 ADP C10H12N5O10P2 + 3 H+ + hRNAP_inact + 3 Phosphate + 4150 Diphosphate. tscr_elo_term_TU00029_rho_dep, no gene assigned.
- RNase_III_dim + TU00029_mRNA <-> TU00029_mRNA_cleav_cplx. TU00029_cleavage_cplx, no gene assigned.
- TU00029_mRNA_cleav_cplx + 298 H2O -> RNase_III_dim_inact + 58 AMP C10H12N5O7P + b3868_mRNA + b3869_mRNA + b3870_mRNA + 71 CMP C9H12N3O8P + 79 GMP C10H12N5O8P + 298 H+ + 88 UMP C9H11N2O9P. TU00029_cleavage, no gene assigned.
- b3868_mRNA -> b3868_mRNA_1. b3868_mRNA_CONV, no gene assigned.
- b3869_mRNA -> b3869_mRNA_1. b3869_mRNA_CONV, no gene assigned.
- b3870_mRNA -> b3870_mRNA_1. b3870_mRNA_CONV, no gene assigned.
- TU00030_DNA_neu -> TU00030_DNA_act. TU00030_DNA_act_bind, no gene assigned.
- RNAP_70 + TU00030_DNA_act + 6 ATP C10H12N5O13P3 + 4 CTP C9H12N3O14P3 + 3 GTP C10H12N5O14P3 + 3 UTP C9H11N2O15P3 -> RpoD_mono_inact + 15 Diphosphate + transcr_ini_TU00030_cplx. tscr_ini_TU00030, no gene assigned.
- GreA_mono + GreB_mono + Mfd_mono + NusA_mono + NusG_mono + RpoZ_mono + transcr_ini_TU00030_cplx <-> transcr_elo_TU00030_cplx. tscr_elo_TU00030_ini, no gene assigned.
- 900 ATP C10H12N5O13P3 + 1132 CTP C9H12N3O14P3 + 1136 GTP C10H12N5O14P3 + transcr_elo_TU00030_cplx + 881 UTP C9H11N2O15P3 -> GreA_mono_inact + GreB_mono_inact + Mfd_mono_inact + NusA_mono_inact + NusG_mono_inact + RpoZ_mono_inact + TU00030_DNA_neu + TU00030_mRNA + hRNAP_inact + 4049 Diphosphate. tscr_elo_term_TU00030, no gene assigned.
- RNase_III_dim + TU00030_mRNA <-> TU00030_mRNA_cleav_cplx. TU00030_cleavage_cplx, no gene assigned.
- TU00030_mRNA_cleav_cplx + 2 H2O -> RNase_III_dim_inact + b2241_mRNA + b2242_mRNA + b2243_mRNA + 2 H+. TU00030_cleavage, no gene assigned.
- b2241_mRNA -> b2241_mRNA_1. b2241_mRNA_CONV, no gene assigned.
- b2241_mRNA_1 + 15 fmet_tRNA_met + 15 H2O + 15 rib_30_ini + 15 rib_50 -> 15 IF1_inact + 15 IF2-GDP + 15 IF3_inact + 15 H+ + 15 Phosphate + rib_ini_b2241_15. tl_ini_b2241_15_rib, no gene assigned.
- b2241_mRNA_1 + fmet_tRNA_met + H2O + rib_30_ini + rib_50 -> IF1_inact + IF2-GDP + IF3_inact + H+ + Phosphate + rib_ini_b2241_1. tl_ini_b2241_1_rib, no gene assigned.
- b2241_mRNA_1 + 31 fmet_tRNA_met + 31 H2O + 31 rib_30_ini + 31 rib_50 -> 31 IF1_inact + 31 IF2-GDP + 31 IF3_inact + 31 H+ + 31 Phosphate + rib_ini_b2241_31. tl_ini_b2241_31_rib, no gene assigned.
- b2242_mRNA -> b2242_mRNA_1. b2242_mRNA_CONV, no gene assigned.
- b2242_mRNA_1 + 12 fmet_tRNA_met + 12 H2O + 12 rib_30_ini + 12 rib_50 -> 12 IF1_inact + 12 IF2-GDP + 12 IF3_inact + 12 H+ + 12 Phosphate + rib_ini_b2242_12. tl_ini_b2242_12_rib, no gene assigned.
- b2242_mRNA_1 + fmet_tRNA_met + H2O + rib_30_ini + rib_50 -> IF1_inact + IF2-GDP + IF3_inact + H+ + Phosphate + rib_ini_b2242_1. tl_ini_b2242_1_rib, no gene assigned.
- b2242_mRNA_1 + 24 fmet_tRNA_met + 24 H2O + 24 rib_30_ini + 24 rib_50 -> 24 IF1_inact + 24 IF2-GDP + 24 IF3_inact + 24 H+ + 24 Phosphate + rib_ini_b2242_24. tl_ini_b2242_24_rib, no gene assigned.
- b2243_mRNA -> b2243_mRNA_1. b2243_mRNA_CONV, no gene assigned.
- b2243_mRNA_1 + 11 fmet_tRNA_met + 11 H2O + 11 rib_30_ini + 11 rib_50 -> 11 IF1_inact + 11 IF2-GDP + 11 IF3_inact + 11 H+ + 11 Phosphate + rib_ini_b2243_11. tl_ini_b2243_11_rib, no gene assigned.
- b2243_mRNA_1 + fmet_tRNA_met + H2O + rib_30_ini + rib_50 -> IF1_inact + IF2-GDP + IF3_inact + H+ + Phosphate + rib_ini_b2243_1. tl_ini_b2243_1_rib, no gene assigned.
- b2243_mRNA_1 + 23 fmet_tRNA_met + 23 H2O + 23 rib_30_ini + 23 rib_50 -> 23 IF1_inact + 23 IF2-GDP + 23 IF3_inact + 23 H+ + 23 Phosphate + rib_ini_b2243_23. tl_ini_b2243_23_rib, no gene assigned.
- TU00031_DNA_neu -> TU00031_DNA_act. TU00031_DNA_act_bind, no gene assigned.
- RNAP_70 + TU00031_DNA_act + 8 ATP C10H12N5O13P3 + 3 CTP C9H12N3O14P3 + 3 GTP C10H12N5O14P3 + 2 UTP C9H11N2O15P3 -> RpoD_mono_inact + 15 Diphosphate + transcr_ini_TU00031_cplx. tscr_ini_TU00031, no gene assigned.
- GreA_mono + GreB_mono + Mfd_mono + NusA_mono + NusG_mono + Rho_hexa + RpoZ_mono + transcr_ini_TU00031_cplx <-> transcr_elo_TU00031_cplx. tscr_elo_TU00031_ini_rho_dep, no gene assigned.
- 338 ATP C10H12N5O13P3 + 386 CTP C9H12N3O14P3 + 437 GTP C10H12N5O14P3 + 3 H2O + transcr_elo_TU00031_cplx + 332 UTP C9H11N2O15P3 -> GreA_mono_inact + GreB_mono_inact + Mfd_mono_inact + NusA_mono_inact + NusG_mono_inact + Rho_hexa_inact + RpoZ_mono_inact + TU00031_DNA_neu + 3 ADP C10H12N5O10P2 + b3426_mRNA + 3 H+ + hRNAP_inact + 3 Phosphate + 1490 Diphosphate. tscr_elo_term_TU00031_rho_dep, no gene assigned.
- b3426_mRNA -> b3426_mRNA_1. b3426_mRNA_CONV, no gene assigned.
- b3426_mRNA_1 + 14 fmet_tRNA_met + 14 H2O + 14 rib_30_ini + 14 rib_50 -> 14 IF1_inact + 14 IF2-GDP + 14 IF3_inact + 14 H+ + 14 Phosphate + rib_ini_b3426_14. tl_ini_b3426_14_rib, no gene assigned.
- b3426_mRNA_1 + fmet_tRNA_met + H2O + rib_30_ini + rib_50 -> IF1_inact + IF2-GDP + IF3_inact + H+ + Phosphate + rib_ini_b3426_1. tl_ini_b3426_1_rib, no gene assigned.
- b3426_mRNA_1 + 29 fmet_tRNA_met + 29 H2O + 29 rib_30_ini + 29 rib_50 -> 29 IF1_inact + 29 IF2-GDP + 29 IF3_inact + 29 H+ + 29 Phosphate + rib_ini_b3426_29. tl_ini_b3426_29_rib, no gene assigned.
- TU00032_DNA_neu -> TU00032_DNA_act. TU00032_DNA_act_bind, no gene assigned.
- RNAP_70 + TU00032_DNA_act + 4 ATP C10H12N5O13P3 + 5 CTP C9H12N3O14P3 + 2 GTP C10H12N5O14P3 + 5 UTP C9H11N2O15P3 -> RpoD_mono_inact + 15 Diphosphate + transcr_ini_TU00032_cplx. tscr_ini_TU00032, no gene assigned.
- GreA_mono + GreB_mono + Mfd_mono + NusA_mono + NusG_mono + Rho_hexa + RpoZ_mono + transcr_ini_TU00032_cplx <-> transcr_elo_TU00032_cplx. tscr_elo_TU00032_ini_rho_dep, no gene assigned.